One subsystem of Path2Models BMID000000142363, a genome-scale metabolic model of Shewanella baltica OS117: 1 reaction and 1 gene.
The model assigns no subsystems; reactions are grouped by the KEGG pathway of their KEGG reaction, so a group may be only a fragment of its pathway. Arrows are two-way because the pipeline did not curate directions.

1. sedoheptulose-7-phosphate:D-glyceraldehyde-3-phosphate glycolaldehydetransferase, EC 2.2.1.-, 2.2.1.1
   sedoheptulose 7-phosphate(2-) + 1-deoxy-1-imino-D-erythrose 4-phosphate <-> 3-amino-3-deoxy-D-fructose 6-phosphate + D-ribose 5-phosphate  (intracellular)
   Genes: Sbal117_0922

Subsystem: Biosynthesis of ansamycins